One subsystem of AGORA2 Salmonella enterica subsp enterica serovar Newport str Shandong 3, a genome-scale metabolic model of Salmonella enterica subsp enterica serovar Newport str Shandong 3, version 2.01: 15 reactions and 18 genes.

1. 3,4-Dihydroxy-2-butanone-4-phosphate synthase, EC 4.1.99.12
   D-ribulose 5-phosphate(2-) → 3,4-dihydroxy-2-butanone 4-phosphate + Formate + H+  (cytosol)
   Genes: 1275977.3.1893_6.peg

2. riboflavin synthase, EC 2.5.1.9
   4-(1-D-Ribitylamino)-5-aminouracil + 3,4-dihydroxy-2-butanone 4-phosphate → 6,7-Dimethyl-8-(1-D-ribityl)lumazine + 2 H2O + phosphate  (cytosol)
   Genes: 1275977.3.3462_8.peg

3. riboflavin synthase, EC 2.5.1.9
   2 6,7-Dimethyl-8-(1-D-ribityl)lumazine → 4-(1-D-Ribitylamino)-5-aminouracil + Riboflavin  (cytosol)
   Genes: 1275977.3.666_10.peg

4. CTP:riboflavin 5-phosphotransferase
   CTP + Riboflavin ⇌ CDP + FMN + H+  (cytosol)
   Genes: WP_000706460.1

5. Acid Phosphatase (FMN), EC 3.1.3.2
   FMN + H2O → phosphate + Riboflavin  (cytosol)
   Genes: WP_000217910.1 or WP_031606651.1 or WP_000985570.1

6. Riboflavin Kinase, EC 2.7.1.26
   ATP + Riboflavin → ADP + FMN + H+  (cytosol)
   Genes: 1275977.3.2525_19_17.peg

7. FMN Adenylyltransferase, EC 2.7.7.2
   ATP + FMN + H+ → FAD + Diphosphate  (cytosol)
   Genes: 1275977.3.2525_19_17.peg

8. diaminohydroxyphosphoribosylaminopryrimidine deaminase (25drapp), EC 3.5.4.26
   2,5-Diamino-6-(ribosylamino)-4-(3H)-pyrimidinone 5-phosphate + H2O + H+ → 5-Amino-6-(5-phosphoribosylamino)uracil + Ammonium  (cytosol)
   Genes: 1275977.3.3461_2_5.peg

9. 5-amino-6-(5-phosphoribosylamino)uracil reductase, EC 1.1.1.193
   5-Amino-6-(5-phosphoribosylamino)uracil + H+ + NADPH → 5-Amino-6-(5-phosphoribitylamino)uracil + NADP+  (cytosol)
   Genes: 1275977.3.3461_2_5.peg

10. pyrimidine phosphatase, EC 3.1.3.-
   5-Amino-6-(5-phosphoribitylamino)uracil + H2O → 4-(1-D-Ribitylamino)-5-aminouracil + phosphate  (cytosol)

11. Ferroxidase, EC 1.16.3.1
   4 Fe2+ + 4 H+ + O2 → 4 Fe3+ + 2 H2O  (cytosol)
   Genes: G207_RS29965

12. GTP cyclohydrolase II, EC 3.5.4.25
   GTP + 3 H2O → 2,5-Diamino-6-hydroxy-4-(5-phosphoribosylamino)-pyrimidine + Formate + 2 H+ + Diphosphate  (cytosol)
   Genes: 1275977.3.367.peg

13. diaminohydroxyphosphoribosylaminopyrimidine deaminase, EC 3.5.4.26
   2,5-Diamino-6-hydroxy-4-(5-phosphoribosylamino)-pyrimidine + H2O + H+ → 5-Amino-6-(5-phosphoribosylamino)uracil + Ammonium  (cytosol)
   Genes: G207_RS40315 and G207_RS40315

14. GTP diphosphokinase, EC 2.7.6.5
   ATP + GTP → AMP + Guanosine 3-diphosphate 5-triphosphate + H+  (cytosol)
   Genes: G207_RS31830 or G207_RS36310

15. 5-Nucleotidase (dTMP), EC 3.1.3.35, 3.1.3.5, 3.1.3.89
   H2O + NMN → phosphate + N-Ribosylnicotinamide  (cytosol)
   Genes: (G207_RS40695 or G207_RS35885 or G207_RS43460) or G207_RS34100

Genes: WP_000217910.1, WP_031606651.1, WP_000985570.1, 1275977.3.3461_2_5.peg, 1275977.3.1893_6.peg, G207_RS40315, G207_RS29965, 1275977.3.2525_19_17.peg, 1275977.3.367.peg, G207_RS31830, G207_RS36310, G207_RS40695, G207_RS35885, G207_RS43460, G207_RS34100, WP_000706460.1, 1275977.3.3462_8.peg, 1275977.3.666_10.peg

Subsystem: Vitamin B2 metabolism